# Cardiolipin Biosynthesis CL(16:1(9Z)/18:1(11Z)/18:1(9Z)/22:5(7Z,10Z,13Z,16Z,19Z)) (SMP0093132, PW094153)

Organism: Rattus norvegicus
Category: Metabolic

## Summary
Cardiolipin (CL) is an important component of the inner mitochondrial membrane where it constitutes about 20% of the total lipid composition. It is essential for the optimal function of numerous enzymes that are involved in mitochondrial energy metabolism (Wikipedia). Cardiolipin biosynthesis occurs mainly in the mitochondria, but there also exists an alternative synthesis route for CDP-diacylglycerol that takes place in the endoplasmic reticulum. This second route may supplement this pathway. All membrane-localized enzymes are coloured dark green in the image. First, dihydroxyacetone phosphate (or glycerone phosphate) from glycolysis is used by the cytosolic enzyme glycerol-3-phosphate dehydrogenase [NAD(+)] to synthesize sn-glycerol 3-phosphate. Second, the mitochondrial outer membrane enzyme glycerol-3-phosphate acyltransferase esterifies an acyl-group to the sn-1 position of sn-glycerol 3-phosphate to form 1-acyl-sn-glycerol 3-phosphate (lysophosphatidic acid or LPA). Third, the enzyme 1-acyl-sn-glycerol-3-phosphate acyltransferase converts LPA into phosphatidic acid (PA or 1,2-diacyl-sn-glycerol 3-phosphate) by esterifying an acyl-group to the sn-2 position of the glycerol backbone. PA is then transferred to the inner mitochondrial membrane to continue cardiolipin synthesis. Fourth, magnesium-dependent phosphatidate cytidylyltransferase catalyzes the conversion of PA into CDP-diacylglycerol. Fifth, CDP-diacylglycerol--glycerol-3-phosphate 3-phosphatidyltransferase synthesizes phosphatidylglycerophosphate (PGP). Sixth, phosphatidylglycerophosphatase and protein-tyrosine phosphatase dephosphorylates PGP to form phosphatidylglycerol (PG). Last, cardiolipin synthase catalyzes the synthesis of cardiolipin by transferring a phosphatidyl group from a second CDP-diacylglycerol to PG. It requires a divalent metal cation cofactor.

## Reactions and transport
1. NADH + Dihydroxyacetone phosphate + Hydrogen Ion => NAD + Glycerol 3-phosphate; catalyst: Glycerol-3-phosphate dehydrogenase [NAD(+)], cytoplasmic (Gpd1l)
2. Palmitoleyl-CoA + Glycerol 3-phosphate => Coenzyme A + LPA(16:1(9Z)/0:0); catalyst: Glycerol-3-phosphate acyltransferase 2, mitochondrial (Gpat2)
3. LPA(16:1(9Z)/0:0) + cis-Vaccenoyl-CoA => Coenzyme A + PA(16:1(9Z)/18:1(11Z)); catalyst: 1-acylglycerol-3-phosphate O-acyltransferase 1
4. Transport: PA(16:1(9Z)/18:1(11Z)) [Mitochondrial Outer Membrane] => PA(16:1(9Z)/18:1(11Z)) [Mitochondrial Inner Membrane]
5. PA(16:1(9Z)/18:1(11Z)) + Cytidine triphosphate => CDP-DG(16:1(9Z)/18:1(11Z)) + Pyrophosphate; catalyst: Phosphatidate cytidylyltransferase (Cds2); EC 2.7.7.41
6. CDP-DG(16:1(9Z)/18:1(11Z)) + Glycerol 3-phosphate => Cytidine monophosphate + PGP(16:1(9Z)/18:1(11Z)); catalyst: CDP-diacylglycerol--glycerol-3-phosphate 3-phosphatidyltransferase (Pgs1); EC 2.7.8.5
7. Water + PGP(16:1(9Z)/18:1(11Z)) => PG(16:1(9Z)/18:1(11Z)) + Phosphate; catalyst: Phosphatidylglycerophosphatase and protein-tyrosine phosphatase 1 (Ptpmt1)
8. CDP-DG(18:1(9Z)/22:5(7Z,10Z,13Z,16Z,19Z)) + PG(16:1(9Z)/18:1(11Z)) => Cytidine monophosphate + CL(16:1(9Z)/18:1(11Z)/18:1(9Z)/22:5(7Z,10Z,13Z,16Z,19Z)); catalyst: Cardiolipin synthase (CMP-forming) (Crls1)

## Linked pathways
Glycolysis via Dihydroxyacetone phosphate

## Proteins
Phosphatidate cytidylyltransferase (Cds2, G3V8W2); Phosphatidylglycerophosphatase and protein-tyrosine phosphatase 1 (Ptpmt1, G3V7B6); CDP-diacylglycerol--glycerol-3-phosphate 3-phosphatidyltransferase (Pgs1, D4A5W8); Cardiolipin synthase (CMP-forming) (Crls1, Q5U2V5); Glycerol-3-phosphate dehydrogenase [NAD(+)] (Gpd1l, D3ZAP9); Glycerol-3-phosphate acyltransferase 2, mitochondrial (Gpat2, D3ZI76); 1-acylglycerol-3-phosphate O-acyltransferase 1

## Metabolites
CDP-DG(16:1(9Z)/18:1(11Z)); CDP-DG(18:1(9Z)/22:5(7Z,10Z,13Z,16Z,19Z)); CL(16:1(9Z)/18:1(11Z)/18:1(9Z)/22:5(7Z,10Z,13Z,16Z,19Z)); Coenzyme A; Cytidine monophosphate; Cytidine triphosphate; Dihydroxyacetone phosphate; Glycerol 3-phosphate; Hydrogen Ion; LPA(16:1(9Z)/0:0); NAD; NADH; PA(16:1(9Z)/18:1(11Z)); PG(16:1(9Z)/18:1(11Z)); PGP(16:1(9Z)/18:1(11Z)); Palmitoleyl-CoA; Phosphate; Pyrophosphate; Water; cis-Vaccenoyl-CoA